One subsystem of modelJoint_HS_ALL_c400 (opencobra/cobratoolbox), a genome-scale metabolic model of Bacteroides thetaiotaomicron VPI-5482: 8 reactions and 34 genes.

- BTh2o + BT3fuclac -> BTfuc-L + BTlcts in the extracellular space. alpha-fucosidase, 3-fucosyllactose (extracellular), encoded by (BT_1625 or BT_4136) and ((BT_4134 and BT_4135) or (BT_1630 and BT_1631)).
- 8 BTh2o + 2 BTfucneulacnhx -> 2 BTfuc-L + 2 BTacgam + 2 BTacnam + 2 BTgal + BTlacnnttr + BTlacnttr in the extracellular space. monofucosyl-monosialyl-lacto-N-hexaose degradation by alpha-fucosidase, sialidase, N-acetylglutaminidase and beta-galactosidase (extracellular), encoded by (BT_1625 or BT_4136) and (BT_0455 or BT_2194 or BT_2892) and (BT_1626 or BT_0461) and (BT_1627 or BT_1632 or BT_4132 or BT_0459 or BT_0460 or BT_1038 or BT_1044 or BT_1048 or BT_1051 or BT_4295 or BT_2825) and ((BT_1630 and BT_1631) or (BT_4134 and BT_4135) or (BT_1039 and BT_1040) or (BT_1042 and BT_1043) or (BT_1046 and BT_1047) or (BT_4297 and BT_4298) or (BT_2818 and BT_2819) or (BT_2820 and BT_2821)).
- 2 BTh2o + BTlacnttr -> BTlcts + BTacgam + BTgal in the extracellular space. Lacto-N-tetraose degradation by beta-galactosidase and N-acetylglucosaminidase, extracellular, encoded by (BT_1626 or BT_0461) and (BT_1627 or BT_1632 or BT_4132 or BT_0459 or BT_0460 or BT_1038 or BT_1044 or BT_1048 or BT_1051 or BT_4295 or BT_2825) and ((BT_1630 and BT_1631) or (BT_4134 and BT_4135) or (BT_1039 and BT_1040) or (BT_1042 and BT_1043) or (BT_1046 and BT_1047) or (BT_4297 and BT_4298) or (BT_2818 and BT_2819) or (BT_2820 and BT_2821)).
- BTh2o + BTlacdfucttr -> BT2fuclac + BTfuc-L in the extracellular space. alpha-fucosidase, Lactodifucotetraose (extracellular), encoded by (BT_1625 or BT_4136) and ((BT_4134 and BT_4135) or (BT_1630 and BT_1631)).
- BT2fuclac + BTh2o -> BTfuc-L + BTlcts in the extracellular space. alpha-fucosidase, 2-fucosyllactose (extracellular), encoded by (BT_1625 or BT_4136) and ((BT_4134 and BT_4135) or (BT_1630 and BT_1631)).
- BTh2o + BTlacndfuchx -> BTfuc-L + BTlacnfucpt in the extracellular space. alpha-fucosidase, Lacto-N-difucohexaose (extracellular), encoded by (BT_1625 or BT_4136) and ((BT_4134 and BT_4135) or (BT_1630 and BT_1631)).
- BTh2o + BTlacnfucpt -> BTfuc-L + BTlacnttr in the extracellular space. alpha-fucosidase, Lacto-N-fucopentaose (extracellular), encoded by (BT_1625 or BT_4136) and ((BT_4134 and BT_4135) or (BT_1630 and BT_1631)).
- BTh2o + BTneulacnttr -> BTacnam + BTlacnttr in the extracellular space. sialidase, Sialyllacto-N-tetraose, encoded by BT_0455 or BT_2194 or BT_2892.

Genes: BT_1625, BT_4136, BT_4134, BT_4135, BT_1630, BT_1631, BT_0455, BT_2194, BT_2892, BT_1626, BT_0461, BT_1627, BT_1632, BT_4132, BT_0459, BT_0460, BT_1038, BT_1044, BT_1048, BT_1051, BT_4295, BT_2825, BT_1039, BT_1040, BT_1042, BT_1043, BT_1046, BT_1047, BT_4297, BT_4298, BT_2818, BT_2819, BT_2820, BT_2821

Subsystem: HMO Degradation